One subsystem of AGORA2 Prevotella baroniae F0067, a genome-scale metabolic model of Prevotella baroniae F0067, version 2.01: 9 reactions and 9 genes.
Reactions are grouped by the subsystem they have in other AGORA2 strains.

- 5-Deoxyadenosine + H2O => 5-deoxyribose + Adenine in the cytoplasm. 5-deoxyadenosine nuclosidase, no gene assigned.
- N-acetyl-L-glutamate(2-) + ATP => N-acetyl-L-gamma-glutamyl phosphate(3-) + ADP in the cytoplasm. acetylglutamate kinase (EC 2.7.2.8), encoded by HMPREF9135_RS00140. MetaNetX MNXR382.
- N(2)-acetyl-L-ornithine + 2-Oxoglutarate <=> 2-acetamido-5-oxopentanoate + L-glutamate in the cytoplasm. acetylornithine transaminase (EC 2.6.1.11), encoded by HMPREF9135_RS01745. MetaNetX MNXR30610.
- L-arginine + H+ => agmatinium(2+) + CO2 in the cytoplasm. arginine decarboxylase (EC 4.1.1.19), encoded by HMPREF9135_RS00145. MetaNetX MNXR778.
- agmatinium(2+) + H2O => N-Carbamoylputrescine + Ammonium in the cytoplasm. Agmantine deiminase (EC 3.5.3.12), encoded by HMPREF9135_RS03735. MetaNetX MNXR81576.
- 2-Oxoglutarate + erythro-4-hydroxy-L-glutamate(1-) => 4-hydroxy-2-oxoglutarate(2-) + L-glutamate in the cytoplasm. L-Erythro-4-Hydroxyglutamate:2-Oxoglutarate Aminotransferase (EC 2.6.1.1), encoded by HMPREF9135_RS08720 or HMPREF9135_RS05235 or HMPREF9135_RS03020. MetaNetX MNXR33771.
- 5-Methylthioadenosine + H2O => 5-Methylthio-D-ribose + Adenine in the cytoplasm. methylthioadenosine nucleosidase (EC 3.2.2.16), encoded by HMPREF9135_RS02345 and HMPREF9135_RS02345. MetaNetX MNXR3638.
- Acetyl-CoA + Spermidine => N(1)-acetylspermidinium(2+) + CoA + H+ in the cytoplasm. Spermidine acetyltransferase (EC 2.3.1.57), encoded by HMPREF9135_RS04840. MetaNetX MNXR104491.
- Acetyl-CoA + Spermidine => CoA + H+ + N(8)-acetylspermidinium(2+) in the cytoplasm. Spermidine acetyltransferase (N8) (EC 2.3.1.57, 2.6.1.29), encoded by HMPREF9135_RS04840. MetaNetX MNXR104492.

Genes: HMPREF9135_RS00140, HMPREF9135_RS01745, HMPREF9135_RS03735, HMPREF9135_RS00145, HMPREF9135_RS08720, HMPREF9135_RS05235, HMPREF9135_RS03020, HMPREF9135_RS02345, HMPREF9135_RS04840

Subsystem: Arginine and proline metabolism